Pentose phosphate pathway in Staphylococcus capitis VCU116
Subsystem of AGORA2 Staphylococcus capitis VCU116, a genome-scale metabolic model of Staphylococcus capitis VCU116, version 2.01. It holds 23 reactions and 31 genes.

1. Deoxyribokinase, EC 2.7.1.15
   ATP + 2-deoxy-D-ribose -> 2-deoxy-D-ribose 5-phosphate(2-) + ADP + H+  (cytosol)
   Genes: SEVCU116_RS07940 or WP_002432630.1

2. 2-Deoxy-D-ribose-5-phosphate acetaldehyde-lyase, EC 4.1.2.4
   2-deoxy-D-ribose 5-phosphate(2-) <-> Acetaldehyde + Glyceraldehyde 3-phosphate  (cytosol)
   Genes: SEVCU116_RS05105 or (WP_002433102.1 or WP_002436879.1)

3. Transaldolase, EC 2.2.1.2
   Glyceraldehyde 3-phosphate + Sedoheptulose 7-phosphate <-> D-Erythrose 4-phosphate + D-Fructose 6-phosphate  (cytosol)
   Genes: 904334.4.394_41.peg

4. Sedoheptulose 1,7-bisphosphate D-glyceraldehyde-3-phosphate-lyase, EC 4.1.2.13
   Sedoheptulose 1,7-bisphosphate <-> Dihydroxyacetone phosphate + D-Erythrose 4-phosphate  (cytosol)
   Genes: SEVCU116_RS05035 or SEVCU116_RS08385

5. Transketolase, EC 2.2.1.1
   D-Erythrose 4-phosphate + D-xylulose 5-phosphate(2-) <-> D-Fructose 6-phosphate + Glyceraldehyde 3-phosphate  (cytosol)
   Genes: 904334.4.2079_42.peg

6. Transketolase, EC 2.2.1.1
   alpha-D-Ribose 5-phosphate + D-xylulose 5-phosphate(2-) <-> Glyceraldehyde 3-phosphate + Sedoheptulose 7-phosphate  (cytosol)
   Genes: 904334.4.2079_42.peg

7. ATPSedoheptulose 7-phosphate 1-phosphotransferase, EC 2.7.1.11
   ATP + Sedoheptulose 7-phosphate -> ADP + H+ + Sedoheptulose 1,7-bisphosphate  (cytosol)
   Genes: (WP_002434701.1 or SEVCU116_RS01600) or (SEVCU116_RS08680 or WP_002433144.1 or SEVCU116_RS08685)

8. 2-Deoxy-D-Ribose 1-Phosphate 1, 5-Phosphomutase Ec:5.4.2.7
   2-Deoxy-D-ribose 1-phosphate <-> 2-deoxy-D-ribose 5-phosphate(2-)  (cytosol)
   Genes: WP_002435879.1 or SEVCU116_RS05095

9. beta-D-Glucose-6-phosphateNADP+ 1-oxoreductase, EC 1.1.1.49
   beta-D-glucose 6-phosphate + NADP+ <-> 6-phospho-D-glucono-1,5-lactone + H+ + NADPH  (cytosol)
   Genes: 904334.4.2239_46.peg

10. 6-Phosphogluconolactonase, EC 3.1.1.31
   6-phospho-D-glucono-1,5-lactone + H2O -> 6-Phospho-D-gluconate + H+  (cytosol)
   Genes: 904334.4.714_32.peg

11. Phosphogluconate Dehydrogenase, EC 1.1.1.351, 1.1.1.44
   6-Phospho-D-gluconate + NADP+ -> CO2 + NADPH + D-ribulose 5-phosphate(2-)  (cytosol)
   Genes: 904334.4.2242_18.peg

12. Ribulose 5-Phosphate 3-Epimerase, EC 5.1.3.1
   D-ribulose 5-phosphate(2-) <-> D-xylulose 5-phosphate(2-)  (cytosol)
   Genes: SEVCU116_RS07295 or WP_002435261.1

13. Ribose-5-Phosphate Isomerase, EC 5.3.1.6
   alpha-D-Ribose 5-phosphate <-> D-ribulose 5-phosphate(2-)  (cytosol)
   Genes: 904334.4.497_39.peg

14. glucose 6-phosphate dehydrogenase
   D-Glucose 6-phosphate + NADP+ -> 6-phospho-D-glucono-1,5-lactone + H+ + NADPH  (cytosol)
   Genes: 904334.4.2239_46.peg

15. gluconokinase, EC 2.7.1.12
   ATP + D-gluconate -> 6-Phospho-D-gluconate + ADP + H+  (cytosol)
   Genes: SEVCU116_RS07770 or SEVCU116_RS07770

16. beta-D-Glucose:NAD+ 1-oxoreductase, EC 1.1.1.47
   beta D-glucose + NAD+ <-> Gluconolactone + H+ + NADH  (cytosol)
   Genes: 904334.4.594_16.peg

17. beta-D-Glucose:NADP+ 1-oxoreductase, EC 1.1.1.47
   beta D-glucose + NADP+ <-> Gluconolactone + H+ + NADPH  (cytosol)
   Genes: 904334.4.594_16.peg

18. Phosphopentomutase, EC 5.4.2.-, 5.4.2.2, 5.4.2.7
   alpha-D-Ribose 1-phosphate <-> alpha-D-Ribose 5-phosphate  (cytosol)
   Genes: SEVCU116_RS05095 or WP_002435879.1

19. Phosphoribosylpyrophosphate Synthetase, EC 2.7.6.1
   ATP + alpha-D-Ribose 5-phosphate <-> AMP + H+ + 5-Phospho-alpha-D-ribose 1-diphosphate  (cytosol)
   Genes: WP_002436814.1 or SEVCU116_RS06425

20. Ribokinase, EC 2.7.1.15
   ATP + D-ribose -> ADP + H+ + alpha-D-Ribose 5-phosphate  (cytosol)
   Genes: SEVCU116_RS07940 or WP_002432630.1

21. D-Ribulokinase, EC 2.7.1.47
   ATP + D-ribulose -> ADP + H+ + D-ribulose 5-phosphate(2-)  (cytosol)
   Genes: (SEVCU116_RS02475 or WP_002469695.1) or (WP_002435520.1 or SEVCU116_RS04875)

22. L-ribulokinase (L-ribulose), EC 2.7.1.16
   ATP + L-Ribulose -> ADP + H+ + L-Ribulose 5-phosphate  (cytosol)
   Genes: SEVCU116_RS02475 or WP_002469695.1

23. Xylulokinase, EC 2.7.1.17
   ATP + D-xylulose -> ADP + H+ + D-xylulose 5-phosphate(2-)  (cytosol)
   Genes: SEVCU116_RS07935

Genes: SEVCU116_RS07940, WP_002432630.1, SEVCU116_RS05105, WP_002433102.1, WP_002436879.1, SEVCU116_RS05035, SEVCU116_RS08385, 904334.4.2239_46.peg, 904334.4.2242_18.peg, SEVCU116_RS07770, 904334.4.594_16.peg, WP_002434701.1, SEVCU116_RS01600, SEVCU116_RS08680, WP_002433144.1, SEVCU116_RS08685, 904334.4.714_32.peg, SEVCU116_RS05095, WP_002435879.1, WP_002436814.1, SEVCU116_RS06425, SEVCU116_RS02475, WP_002469695.1, WP_002435520.1, SEVCU116_RS04875, SEVCU116_RS07295, WP_002435261.1, 904334.4.497_39.peg, 904334.4.394_41.peg, 904334.4.2079_42.peg, SEVCU116_RS07935